Cardiolipin Biosynthesis CL(18:2(9Z,12Z)/18:1(9Z)/18:1(11Z)/16:0) (SMP0029364, PW030241)

Organism: Homo sapiens
Category: Metabolite Pathway / Metabolic

Reactions
1. NADH + Dihydroxyacetone phosphate + Hydrogen Ion => NAD + Glycerol 3-phosphate; catalyst: Glycerol-3-phosphate dehydrogenase [NAD(+)], cytoplasmic (GPD1)
2. Linoleoyl-CoA + Glycerol 3-phosphate => Coenzyme A + LPA(18:2(9Z,12Z)/0:0); catalyst: Glycerol-3-phosphate acyltransferase 1, mitochondrial (GPAM)
3. Oleoyl-CoA + LPA(18:2(9Z,12Z)/0:0) => Coenzyme A + PA(18:2(9Z,12Z)/18:1(9Z)); catalyst: 1-acyl-sn-glycerol-3-phosphate acyltransferase epsilon (AGPAT5)
4. Cytidine triphosphate + PA(18:2(9Z,12Z)/18:1(9Z)) => CDP-DG(18:2(9Z,12Z)/18:1(9Z)) + Pyrophosphate; catalyst: Phosphatidate cytidylyltransferase 2 (CDS2); EC 2.7.7.41
5. CDP-DG(18:2(9Z,12Z)/18:1(9Z)) + Glycerol 3-phosphate => Cytidine monophosphate + PGP(18:2(9Z,12Z)/18:1(9Z)); catalyst: CDP-diacylglycerol--glycerol-3-phosphate 3-phosphatidyltransferase, mitochondrial (PGS1); EC 2.7.8.5
6. Water + PGP(18:2(9Z,12Z)/18:1(9Z)) => PG(18:2(9Z,12Z)/18:1(9Z)) + Phosphate; catalyst: Phosphatidylglycerophosphatase and protein-tyrosine phosphatase 1 (PTPMT1)
7. PG(18:2(9Z,12Z)/18:1(9Z)) + CDP-DG(18:1(11Z)/16:0) => Cytidine monophosphate + CL(18:2(9Z,12Z)/18:1(9Z)/18:1(11Z)/16:0); catalyst: Cardiolipin synthase (CRLS1)

Linked pathways
Glycolysis via Dihydroxyacetone phosphate

Proteins
Phosphatidate cytidylyltransferase 2 (CDS2, O95674); Cardiolipin synthase (CRLS1, Q9UJA2); CDP-diacylglycerol--glycerol-3-phosphate 3-phosphatidyltransferase, mitochondrial (PGS1, Q32NB8); Glycerol-3-phosphate acyltransferase 1, mitochondrial (GPAM, Q9HCL2); Glycerol-3-phosphate dehydrogenase [NAD(+)], cytoplasmic (GPD1, P21695); Phosphatidylglycerophosphatase and protein-tyrosine phosphatase 1 (PTPMT1, Q8WUK0); 1-acyl-sn-glycerol-3-phosphate acyltransferase epsilon (AGPAT5, Q9NUQ2)

Metabolites
CDP-DG(18:1(11Z)/16:0); CDP-DG(18:2(9Z,12Z)/18:1(9Z)); CL(18:2(9Z,12Z)/18:1(9Z)/18:1(11Z)/16:0); Coenzyme A; Cytidine monophosphate; Cytidine triphosphate; Dihydroxyacetone phosphate; Glycerol 3-phosphate; Hydrogen Ion; LPA(18:2(9Z,12Z)/0:0); Linoleoyl-CoA; NAD; NADH; Oleoyl-CoA; PA(18:2(9Z,12Z)/18:1(9Z)); PG(18:2(9Z,12Z)/18:1(9Z)); PGP(18:2(9Z,12Z)/18:1(9Z)); Phosphate; Pyrophosphate; Water

Summary
Cardiolipin (CL) is an important component of the inner mitochondrial membrane where it constitutes about 20% of the total lipid composition. It is essential for the optimal function of numerous enzymes that are involved in mitochondrial energy metabolism. (Wikipedia) Cardiolipin biosynthesis occurs mainly in the mitochondria, but there also exists an alternative synthesis route for CDP-diacylglycerol that takes place in the endoplasmic reticulum. This second route may supplement this pathway. All membrane-localized enzymes are coloured dark green in the image. First, dihydroxyacetone phosphate (or glycerone phosphate) from glycolysis is used by the cytosolic enzyme glycerol-3-phosphate dehydrogenase [NAD(+)] to synthesize sn-glycerol 3-phosphate. Second, the mitochondrial outer membrane enzyme glycerol-3-phosphate acyltransferase esterifies an acyl-group to the sn-1 position of sn-glycerol 3-phosphate to form 1-acyl-sn-glycerol 3-phosphate (lysophosphatidic acid or LPA). Third, the enzyme 1-acyl-sn-glycerol-3-phosphate acyltransferase converts LPA into phosphatidic acid (PA or 1,2-diacyl-sn-glycerol 3-phosphate) by esterifying an acyl-group to the sn-2 position of the glycerol backbone. PA is then transferred to the inner mitochondrial membrane to continue cardiolipin synthesis. Fourth, magnesium-dependent phosphatidate cytidylyltransferase catalyzes the conversion of PA into CDP-diacylglycerol. Fifth, CDP-diacylglycerol--glycerol-3-phosphate 3-phosphatidyltransferase synthesizes phosphatidylglycerophosphate (PGP). Sixth, phosphatidylglycerophosphatase and protein-tyrosine phosphatase dephosphorylates PGP to form phosphatidylglycerol (PG). Last, cardiolipin synthase catalyzes the synthesis of cardiolipin by transferring a phosphatidyl group from a second CDP-diacylglycerol to PG. It requires a divalent metal cation cofactor.

References
PMID 16678169, PMID 21173190, PMID 22409430, PMID 18238778, PMID 16460752, PMID 24549054, PMID 7772607, PMID 14702039, PMID 17974005